One subsystem of Andres (Talon-Jost/SynCom), a genome-scale metabolic model of an organism or community that the file does not name: 23 reactions and 13 genes.

1. L-serine ammonia-lyase, EC 4.3.1.17, 4.2.1.13
   L-Serine → Pyruvate + NH3  (cytosol)
   Genes: gnl_DSMZ_unitig_0_quiver_consensus_1118229_1116856 or gnl_DSMZ_unitig_0_quiver_consensus_6522692_6521319 or gnl_DSMZ_unitig_0_quiver_consensus_6674814_6673315

2. pyruvate:pyruvate acetaldehydetransferase (decarboxylating), EC 2.2.1.6, 4.1.3.18
   H+ + 2 Pyruvate → CO2 + ALCTT  (cytosol)
   Genes: (gnl_DSMZ_unitig_0_quiver_consensus_1867799_1866030 or gnl_DSMZ_unitig_0_quiver_consensus_6007914_6006193) and gnl_DSMZ_unitig_0_quiver_consensus_6006188_6005706

3. 2-Acetolactate pyruvate-lyase (carboxylating), EC 2.2.1.6, 4.1.3.18
   ALCTT + TPP ⇌ Pyruvate + 2-Hydroxyethyl-ThPP  (cytosol)
   Genes: (gnl_DSMZ_unitig_0_quiver_consensus_1867799_1866030 or gnl_DSMZ_unitig_0_quiver_consensus_6007914_6006193) and gnl_DSMZ_unitig_0_quiver_consensus_6006188_6005706

4. pyruvate:thiamin diphosphate acetaldehydetransferase (decarboxylating), EC 1.2.4.1
   H+ + Pyruvate + TPP → CO2 + 2-Hydroxyethyl-ThPP  (cytosol)
   Genes: (gnl_DSMZ_unitig_0_quiver_consensus_1867799_1866030 or gnl_DSMZ_unitig_0_quiver_consensus_6007914_6006193) and (gnl_DSMZ_unitig_0_quiver_consensus_2559706_2558714 or gnl_DSMZ_unitig_0_quiver_consensus_2608301_2609287) and (gnl_DSMZ_unitig_0_quiver_consensus_2607208_2608167 or gnl_DSMZ_unitig_0_quiver_consensus_6006188_6005706)

5. (S)-2-Aceto-2-hydroxybutanoate pyruvate-lyase (carboxylating), EC 2.2.1.6, 4.1.3.18
   2-Hydroxyethyl-ThPP + 2-Oxobutyrate ⇌ TPP + 2-Aceto-2-hydroxybutanoate  (cytosol)
   Genes: (gnl_DSMZ_unitig_0_quiver_consensus_1867799_1866030 or gnl_DSMZ_unitig_0_quiver_consensus_6007914_6006193) and gnl_DSMZ_unitig_0_quiver_consensus_6006188_6005706

6. (S)-2-Acetolactate pyruvate-lyase (carboxylating), EC 2.2.1.6, 4.1.3.18
   TPP + (2S)-2-hydroxy-2-methyl-3-oxobutanoate ⇌ Pyruvate + 2-Hydroxyethyl-ThPP  (cytosol)
   Genes: (gnl_DSMZ_unitig_0_quiver_consensus_1867799_1866030 or gnl_DSMZ_unitig_0_quiver_consensus_6007914_6006193) and gnl_DSMZ_unitig_0_quiver_consensus_6006188_6005706

7. pyruvate:2-oxobutanoate acetaldehydetransferase (decarboxylating), EC 2.2.1.6, 4.1.3.18
   H+ + Pyruvate + 2-Oxobutyrate → CO2 + 2-Aceto-2-hydroxybutanoate  (cytosol)
   Genes: (gnl_DSMZ_unitig_0_quiver_consensus_1867799_1866030 or gnl_DSMZ_unitig_0_quiver_consensus_6007914_6006193) and gnl_DSMZ_unitig_0_quiver_consensus_6006188_6005706

8. (S)-2-Aceto-2-hydroxybutanoate:NADP+ oxidoreductase (isomerizing), EC 1.1.1.86, 1.1.1.89
   2-Aceto-2-hydroxybutanoate ⇌ (R)-3-Hydroxy-3-methyl-2-oxopentanoate  (cytosol)
   Genes: gnl_DSMZ_unitig_0_quiver_consensus_6005651_6004638

9. (R)-2,3-Dihydroxy-3-methylpentanoate:NADP+ oxidoreductase (isomerizing), EC 1.1.1.86, 1.1.1.89
   NADP + 2,3-Dihydroxy-3-methylvalerate ⇌ H+ + NADPH + (R)-3-Hydroxy-3-methyl-2-oxopentanoate  (cytosol)
   Genes: gnl_DSMZ_unitig_0_quiver_consensus_6005651_6004638

10. ketol-acid reductoisomerase (2-Acetolactate), EC 1.1.1.86, 1.1.1.89
   H+ + NADPH + 2-Aceto-2-hydroxybutanoate ⇌ NADP + 2,3-Dihydroxy-3-methylvalerate  (cytosol)
   Genes: gnl_DSMZ_unitig_0_quiver_consensus_6005651_6004638

11. (R)-2,3-Dihydroxy-3-methylpentanoate hydro-lyase, EC 4.2.1.9
   2,3-Dihydroxy-3-methylvalerate → H2O + 3MOP  (cytosol)
   Genes: gnl_DSMZ_unitig_0_quiver_consensus_5284750_5282948 or gnl_DSMZ_unitig_0_quiver_consensus_6640041_6641873

12. L-Isoleucine:2-oxoglutarate aminotransferase, EC 2.6.1.42
   2-Oxoglutarate + L-Isoleucine ⇌ L-Glutamate + 3MOP  (cytosol)
   Genes: gnl_DSMZ_unitig_0_quiver_consensus_2555692_2554706

13. L-Leucine:2-oxoglutarate aminotransferase, EC 2.6.1.42
   2-Oxoglutarate + L-Leucine ⇌ L-Glutamate + 4MOP  (cytosol)
   Genes: gnl_DSMZ_unitig_0_quiver_consensus_2555692_2554706

14. L-Valine:2-oxoglutarate aminotransferase, EC 2.6.1.42
   2-Oxoglutarate + L-Valine ⇌ L-Glutamate + 3-Methyl-2-oxobutanoate  (cytosol)
   Genes: gnl_DSMZ_unitig_0_quiver_consensus_2555692_2554706

15. dihydroxy-acid dehydratase (2,3-dihydroxy-3-methylpentanoate), EC 4.2.1.9
   2,3-Dihydroxy-3-methylvalerate → H2O + (R)-2-Oxo-3-methylpentanoate  (cytosol)
   Genes: gnl_DSMZ_unitig_0_quiver_consensus_5284750_5282948 or gnl_DSMZ_unitig_0_quiver_consensus_6640041_6641873

16. pyruvate:pyruvate acetaldehydetransferase (decarboxylating), EC 2.2.1.6, 4.1.3.18
   H+ + 2 Pyruvate → CO2 + (2S)-2-hydroxy-2-methyl-3-oxobutanoate  (cytosol)
   Genes: (gnl_DSMZ_unitig_0_quiver_consensus_1867799_1866030 or gnl_DSMZ_unitig_0_quiver_consensus_6007914_6006193) and gnl_DSMZ_unitig_0_quiver_consensus_6006188_6005706

17. (R)-2,3-Dihydroxy-3-methylbutanoate:NADP+ oxidoreductase (isomerizing), EC 1.1.1.86, 1.1.1.89
   NADP + (2R)-2,3-dihydroxy-3-methylbutanoate ⇌ H+ + NADPH + (2S)-2-hydroxy-2-methyl-3-oxobutanoate  (cytosol)
   Genes: gnl_DSMZ_unitig_0_quiver_consensus_6005651_6004638

18. (S)-2-Acetolactate methylmutase, EC 1.1.1.86, 1.1.1.89
   (2S)-2-hydroxy-2-methyl-3-oxobutanoate ⇌ 2-Oxo-3-hydroxyisovalerate  (cytosol)
   Genes: gnl_DSMZ_unitig_0_quiver_consensus_6005651_6004638

19. (R)-2,3-Dihydroxy-3-methylbutanoate:NADP+ oxidoreductase (isomerizing), EC 1.1.1.86, 1.1.1.89
   NADP + 2,3-Dihydroxy-isovalerate ⇌ H+ + NADPH + 2-Oxo-3-hydroxyisovalerate  (cytosol)
   Genes: gnl_DSMZ_unitig_0_quiver_consensus_6005651_6004638

20. 2,3-Dihydroxy-3-methylbutanoate:NADP+ oxidoreductase (isomerizing), EC 1.1.1.86, 1.1.1.89
   H+ + ALCTT + NADPH → NADP + 2,3-Dihydroxy-isovalerate  (cytosol)
   Genes: gnl_DSMZ_unitig_0_quiver_consensus_6005651_6004638

21. 2,3-Dihydroxy-3-methylbutanoate hydro-lyase, EC 4.2.1.9
   2,3-Dihydroxy-isovalerate → H2O + 3-Methyl-2-oxobutanoate  (cytosol)
   Genes: gnl_DSMZ_unitig_0_quiver_consensus_5284750_5282948 or gnl_DSMZ_unitig_0_quiver_consensus_6640041_6641873

22. L-threonine ammonia-lyase (2-oxobutanoate-forming), EC 4.3.1.19, 4.2.1.16
   L-Threonine → NH3 + 2-Oxobutyrate  (cytosol)
   Genes: gnl_DSMZ_unitig_0_quiver_consensus_6674814_6673315

23. (R)-2,3-Dihydroxy-3-methylbutanoate hydro-lyase, EC 4.2.1.9
   (2R)-2,3-dihydroxy-3-methylbutanoate → H2O + 3-Methyl-2-oxobutanoate  (cytosol)
   Genes: gnl_DSMZ_unitig_0_quiver_consensus_5284750_5282948 or gnl_DSMZ_unitig_0_quiver_consensus_6640041_6641873

Genes: gnl_DSMZ_unitig_0_quiver_consensus_1867799_1866030, gnl_DSMZ_unitig_0_quiver_consensus_6007914_6006193, gnl_DSMZ_unitig_0_quiver_consensus_6006188_6005706, gnl_DSMZ_unitig_0_quiver_consensus_2559706_2558714, gnl_DSMZ_unitig_0_quiver_consensus_2608301_2609287, gnl_DSMZ_unitig_0_quiver_consensus_2607208_2608167, gnl_DSMZ_unitig_0_quiver_consensus_1118229_1116856, gnl_DSMZ_unitig_0_quiver_consensus_6522692_6521319, gnl_DSMZ_unitig_0_quiver_consensus_6674814_6673315, gnl_DSMZ_unitig_0_quiver_consensus_2555692_2554706, gnl_DSMZ_unitig_0_quiver_consensus_5284750_5282948, gnl_DSMZ_unitig_0_quiver_consensus_6640041_6641873, gnl_DSMZ_unitig_0_quiver_consensus_6005651_6004638

Subsystem: L-isoleucine biosynthesis I (from threonine)